One subsystem of AGORA2 Haemophilus influenzae RdAW, a genome-scale metabolic model of Haemophilus influenzae RdAW, version 2.01: 20 reactions and 10 genes.
Reactions are grouped by the subsystem they have in other AGORA2 strains.

1. S-adenosylmethione:2-demthylmenaquinole methyltransferase (menaquinone 8), EC 2.1.1.163
   2-Demethylmenaquinol 8 + S-Adenosyl-L-methionine -> S-Adenosyl-L-homocysteine + H+ + Menaquinol 8  (cytoplasm)

2. S-adenosylmethione:2-demthylmenaquinone methyltransferase (menaquinone 8)
   2-Demethylmenaquinone 8 + S-Adenosyl-L-methionine <-> S-Adenosyl-L-homocysteine + H+ + Menaquinone 8  (cytoplasm)
   Genes: 656912.3.800.peg

3. Chorismate pyruvate lyase, EC 4.1.3.40
   chorismate -> 4-hydroxybenzoate + Pyruvate  (cytoplasm)

4. Hydroxybenzoate octaprenyltransferase, EC 2.5.1.39
   4-hydroxybenzoate + all-trans-Octaprenyl diphosphate -> 3-Octaprenyl-4-hydroxybenzoate + Diphosphate  (cytoplasm)

5. Octaprenyl-hydroxybenzoate decarboxylase, EC 4.1.1.-
   3-Octaprenyl-4-hydroxybenzoate + H+ -> 2-Octaprenylphenol + CO2  (cytoplasm)

6. 2-Octaprenylphenol hydroxylase (anaerobic)
   2-Octaprenylphenol + 2 ATP + 3 H2O + NAD+ -> 2-Octaprenyl-6-hydroxyphenol + 2 ADP + 3 H+ + NADH + 2 phosphate  (cytoplasm)

7. 2-octaprenyl-6-hydroxyphenol methylase, EC 2.1.1.222, 2.1.1.64
   2-Octaprenyl-6-hydroxyphenol + S-Adenosyl-L-methionine -> 2-Octaprenyl-6-methoxyphenol + S-Adenosyl-L-homocysteine + H+  (cytoplasm)

8. 2-octaprenyl-6-methoxyphenol hydroxylase (anaerobic), EC 1.14.13.-
   2-Octaprenyl-6-methoxyphenol + 2 ATP + 3 H2O + NAD+ -> 2-Octaprenyl-6-methoxy-1,4-benzoquinol + 2 ADP + 3 H+ + NADH + 2 phosphate  (cytoplasm)

9. 2-Octaprenyl-6-methoxy-benzoquinol methylase, EC 2.1.1.201
   2-Octaprenyl-6-methoxy-1,4-benzoquinol + S-Adenosyl-L-methionine -> 2-Octaprenyl-3-methyl-6-methoxy- 1,4-benzoquinol + S-Adenosyl-L-homocysteine + H+  (cytoplasm)

10. 2-Octaprenyl-3-methyl-6-methoxy-1,4-benzoquinol hydroxylase (anaerobic), EC 1.14.13.-
   2-Octaprenyl-3-methyl-6-methoxy- 1,4-benzoquinol + 2 ATP + 3 H2O + NAD+ -> 2-Octaprenyl-3-methyl-5-hydroxy-6-methoxy-1,4-benzoquinol + 2 ADP + 3 H+ + NADH + 2 phosphate  (cytoplasm)

11. 3-Dimethylubiquinonol 3-methyltransferase, EC 2.1.1.64
   2-Octaprenyl-3-methyl-5-hydroxy-6-methoxy-1,4-benzoquinol + S-Adenosyl-L-methionine -> S-Adenosyl-L-homocysteine + H+ + Ubiquinol-8  (cytoplasm)

12. isochorismate synthase, EC 5.4.99.6
   chorismate <-> Isochorismate  (cytoplasm)
   Genes: 656912.3.1041.peg

13. 2-succinyl-5-enolpyruvyl-6-hydroxy-3-cyclohexene-1-carboxylic-acid synthase, EC 2.2.1.9
   2-Oxoglutarate + H+ + Isochorismate -> 2-Succinyl-5-enolpyruvyl-6-hydroxy-3-cyclohexene-1-carboxylate + CO2  (cytoplasm)
   Genes: 656912.3.1042.peg

14. 2-succinyl-6-hydroxy-2,4-cyclohexadiene-1-carboxylate synthase, EC 4.2.99.20
   2-Succinyl-5-enolpyruvyl-6-hydroxy-3-cyclohexene-1-carboxylate -> 2-Succinyl-6-hydroxy-2,4-cyclohexadiene-1-carboxylate + Pyruvate  (cytoplasm)
   Genes: 656912.3.1043.peg

15. O-succinylbenzoate-CoA synthase, EC 4.2.1.-
   2-Succinyl-6-hydroxy-2,4-cyclohexadiene-1-carboxylate -> H2O + o-Succinylbenzoate  (cytoplasm)
   Genes: 656912.3.250.peg

16. o-succinylbenzoate-CoA ligase, EC 6.2.1.26
   ATP + CoA + o-Succinylbenzoate -> AMP + Diphosphate + O-Succinylbenzoyl-CoA  (cytoplasm)
   Genes: 656912.3.1138.peg

17. 1,4-dihydroxy-2-naphthoyl-CoA synthase
   H+ + O-Succinylbenzoyl-CoA -> 1,4-Dihydroxy-2-naphthoyl-CoA + H2O  (cytoplasm)
   Genes: HICG_RS07405

18. 1,4-dihydroxy-2-naphthoyl-CoA hydrolase
   1,4-Dihydroxy-2-naphthoyl-CoA + H2O -> CoA + 1,4-Dihydroxy-2-naphthoate + H+  (cytoplasm)
   Genes: 656912.3.443.peg

19. 1,4-dihydroxy-2-naphthoate octaprenyltransferase
   1,4-Dihydroxy-2-naphthoate + all-trans-Octaprenyl diphosphate -> 2-Demethylmenaquinone 8 + CO2 + H+ + Diphosphate  (cytoplasm)
   Genes: 656912.3.627.peg

20. naphthoate synthase, EC 4.1.3.36
   O-Succinylbenzoyl-CoA -> CoA + 1,4-Dihydroxy-2-naphthoate  (cytoplasm)
   Genes: 656912.3.249.peg

Genes: 656912.3.800.peg, 656912.3.627.peg, HICG_RS07405, 656912.3.1041.peg, 656912.3.443.peg, 656912.3.249.peg, 656912.3.1042.peg, 656912.3.1043.peg, 656912.3.1138.peg, 656912.3.250.peg

Subsystem: Ubiquinone and other terpenoid-quinone biosynthesis